Methionine and cysteine metabolism in Streptococcus pneumoniae GA47628
Subsystem of AGORA2 Streptococcus pneumoniae GA47628, a genome-scale metabolic model of Streptococcus pneumoniae GA47628, version 2.01. It holds 20 reactions and 21 genes.

reaction | equation | compartment | EC | gene rule | PMID
5MTHCYST: Methyltransferase | 5 Methyltetrahydropteroyltri L glutamate + S-Adenosyl-L-homocysteine + H+ <=> S-Adenosyl-L-methionine + Tetrahydropteroyltri L glutamate | cytosol | 2.1.1.- | CN60_RS05925 | -
AHCYSNS_r: S-adenosylhomocysteine nucleosidase reversible | S-Adenosyl-L-homocysteine + H2O <=> Adenine + S-Ribosyl-L-homocysteine | cytosol | 3.2.2.9 | CN60_RS07780 and CN60_RS07780 | -
RHCCE: S-ribosylhomocysteine cleavage enzyme | S-Ribosyl-L-homocysteine => 4,5-dihydroxy-2,3-pentanedione + L-homocysteine | cytosol | 4.4.1.21 | CN60_RS04880 | -
AHSERL3: O-Acetyl-L-homoserine acetate-lyase | O-Acetyl-L-homoserine + Reduced thioredoxin + thiosulfate(2-) <=> Acetate + H+ + L-homocysteine + Sulfite + Oxidized thioredoxin | cytosol | 2.5.1.49 | CN60_RS14665 | -
CYSS3r: cysteine synthase (Thiosulfate) | O-Acetyl-L-serine + Reduced thioredoxin + thiosulfate(2-) <=> Acetate + L-cysteine + H+ + Sulfite + Oxidized thioredoxin | cytosol | 2.5.1.47 | CN60_RS13670 | -
CYSDS: Cysteine Desulfhydrase | L-cysteine + H2O => Hydrogen sulfide + Ammonium + Pyruvate | cytosol | 4.4.1.1 | CN60_RS06310 | -
AHSERL2: O-acetylhomoserine (thiol)-lyase | O-Acetyl-L-homoserine + Hydrogen sulfide => Acetate + H+ + L-homocysteine | cytosol | 2.5.1.49 | 760843.3.1158.peg or 760843.3.1159.peg | -
CYSTS: Cystathionine Beta-Synthase | L-homocysteine + L-serine => L-cystathionine + H2O | cytosol | 4.2.1.22 | 760843.3.2120_5.peg | -
CYSTL: cystathionine b-lyase | L-cystathionine + H2O => L-homocysteine + Ammonium + Pyruvate | cytosol | 4.4.1.8 | 760843.3.661_18.peg | -
MTHPTGHM: 5 methyltetrahydropteroyltriglutamate homocysteine S methyltransferase | 5 Methyltetrahydropteroyltri L glutamate + L-homocysteine => L-methionine + Tetrahydropteroyltri L glutamate | cytosol | 2.1.1.14 | 760843.3.579_18.peg | -
METAT: Methionine Adenosyltransferase | ATP + H2O + L-methionine => S-Adenosyl-L-methionine + phosphate + Diphosphate | cytosol | 2.5.1.6 | CN60_RS06695 | -
METSOXR1r: L-methionine-S-oxide reductase, reversible | L-Methionine Sulfoxide + Reduced thioredoxin <=> H2O + L-methionine + Oxidized thioredoxin | cytosol | 1.8.4.13, 1.8.4.14 | CN60_RS06245 or CN60_RS09220 | -
SHSL1r: O-succinylhomoserine lyase reversible | L-cysteine + O-Succinyl-L-homoserine <=> L-cystathionine + H+ + Succinate | cytosol | 4.2.99.9 | CN60_RS09985 | -
CYSS: cysteine synthase | O-Acetyl-L-serine + Hydrogen sulfide => Acetate + L-cysteine + H+ | cytosol | 2.5.1.47 | 760843.3.2120_5.peg | -
METB1: O-Acetyl-L-homoserine succinate-lyase (adding cysteine) | O-Acetyl-L-homoserine + L-cysteine => Acetate + L-cystathionine + H+ | cytosol | 2.5.1.48 | 760843.3.1416.peg | -
SHSL2: O-succinylhomoserine lyase (H2S), irreversible | Hydrogen sulfide + O-Succinyl-L-homoserine => H+ + L-homocysteine + Succinate | cytosol | 4.2.99.9 | CN60_RS14665 | -
HSST: homoserine O-succinyltransferase | L-homoserine + Succinyl-CoA => CoA + O-Succinyl-L-homoserine | cytosol | 2.3.1.46 | 760843.3.1471.peg | -
SHSL4: O-succinylhomoserine lyase (elimination) | H2O + O-Succinyl-L-homoserine => 2-Oxobutanoate + H+ + Ammonium + Succinate | cytosol | - | CN60_RS09985 | -
SERATi: Serine acetyltransferase (EC 2.3.1.30) | Acetyl-CoA + L-serine => O-Acetyl-L-serine + CoA | cytosol | 2.3.1.30 | 760843.3.1999_3.peg or 760843.3.582_1.peg | -
r0060: L-Serine Ammonia-Lyase Ec:4.3.1.17 | L-serine => Ammonium + Pyruvate | cytosol | 4.3.1.17 | CN60_RS03700 and CN60_RS03705 | -

Genes: CN60_RS05925, CN60_RS07780, 760843.3.1158.peg, 760843.3.1159.peg, CN60_RS14665, CN60_RS06310, 760843.3.2120_5.peg, CN60_RS13670, 760843.3.661_18.peg, 760843.3.1471.peg, CN60_RS06695, 760843.3.1416.peg, CN60_RS06245, CN60_RS09220, 760843.3.579_18.peg, CN60_RS04880, 760843.3.1999_3.peg, 760843.3.582_1.peg, CN60_RS09985, CN60_RS03700, CN60_RS03705